Oxidative Phosphorylation in an organism or community that the file does not name
Subsystem of SRR9205688.asm1 (Gibbons-Lab/2021_microbiome_course_data), a genome-scale metabolic model of an organism or community that the file does not name. It holds 23 reactions and 26 genes.
The model file names no subsystems; reactions are grouped by the subsystem or pathway that their identifiers have in BiGG, VMH, KEGG or MetaCyc, so a group may be only a fragment of its pathway.

1. Calcium transport via ABC system (CA2abc), EC 3.6.3.8
   ATP [cytosol] + Calcium [extracellular space] + H2O [cytosol] => ADP [cytosol] + Calcium [cytosol] + H+ [cytosol] + Phosphate [cytosol]
   Genes: k141_37_12

2. Cytochrome oxidase bd (ubiquinol-8: 2 protons) (CYTBD)
   2 H+ [cytosol] + 0.5 O2 [cytosol] + Ubiquinol-8 [cytosol] => H2O [cytosol] + 2 H+ [extracellular space] + Ubiquinone-8 [cytosol]
   Genes: k141_37_81 or k141_44_70

3. Cytochrome oxidase bd (ubiquinol-8: 2 protons) (periplasm) (CYTBDpp)
   2 H+ [cytosol] + 0.5 O2 [cytosol] + Ubiquinol-8 [cytosol] => H2O [cytosol] + 2 H+ [periplasm] + Ubiquinone-8 [cytosol]
   Genes: k141_37_81 or (k141_37_80 and k141_37_81)

4. Glycerol-3-phosphate dehydrogenase (ubiquinone-8) (G3PD5)
   Glycerol 3-phosphate + Ubiquinone-8 => Dihydroxyacetone phosphate + Ubiquinol-8  (cytosol)
   Genes: k141_12_10

5. Hydrogenase (ubiquinone-8: 2 protons) (periplasm) (HYD1pp)
   Hydrogen [cytosol] + 2 H+ [cytosol] + Ubiquinone-8 [cytosol] => 2 H+ [periplasm] + Ubiquinol-8 [cytosol]
   Genes: k141_23_457

6. L-Lactate dehydrogenase (ubiquinone) (L_LACD2), EC 1.1.2.3
   L-Lactate + Ubiquinone-8 => Pyruvate + Ubiquinol-8  (cytosol)
   Genes: k141_11_24 and k141_11_25

7. NADH dehydrogenase (ubiquinone-8 & 3 protons) (periplasm) (NADH16pp), EC 1.6.5.3
   4 H+ [cytosol] + Nicotinamide adenine dinucleotide - reduced [cytosol] + Ubiquinone-8 [cytosol] => 3 H+ [periplasm] + Nicotinamide adenine dinucleotide [cytosol] + Ubiquinol-8 [cytosol]
   Genes: (k141_23_456 and k141_23_457 and k141_23_459 and k141_23_462 and k141_23_463 and k141_23_465) or (k141_23_456 and k141_23_457 and k141_23_458 and k141_23_459 and k141_23_461 and k141_23_462 and k141_23_463) or (k141_23_456 and k141_23_457 and k141_23_458 and k141_23_459 and k141_23_461 and k141_23_462 and k141_23_463 and k141_23_465)

8. NADH dehydrogenase (ubiquinone-8 ) (NADH5)
   H+ + Nicotinamide adenine dinucleotide - reduced + Ubiquinone-8 => Nicotinamide adenine dinucleotide + Ubiquinol-8  (cytosol)
   Genes: k141_23_465 or (k141_23_457 and k141_23_458 and k141_23_459 and k141_23_461 and k141_23_462 and k141_23_463 and k141_23_464)

9. NAD transhydrogenase (NADTRHD), EC 1.6.1.1, 1.6.1.2, 1.6.1.3
   Nicotinamide adenine dinucleotide + Nicotinamide adenine dinucleotide phosphate - reduced => Nicotinamide adenine dinucleotide - reduced + Nicotinamide adenine dinucleotide phosphate  (cytosol)
   Genes: k141_14_60

10. Quinol monooxygenase (Ubiquinol-8) (QMO2)
   2 O2 + Ubiquinol-8 => 2 H+ + 2 Superoxide anion + Ubiquinone-8  (cytosol)

11. Succinate dehyrdogenase (SUCD4)
   Flavin adenine dinucleotide reduced + Ubiquinone-8 => Flavin adenine dinucleotide oxidized + Ubiquinol-8  (cytosol)
   Genes: k141_44_155

12. Succinate dehydrogenase (irreversible) (SUCDi)
   Ubiquinone-8 + Succinate => Fumarate + Ubiquinol-8  (cytosol)
   Genes: k141_23_375 or (k141_23_375 and k141_37_120)

13. NAD(P) transhydrogenase (periplasm) (THD2pp), EC 1.6.1.1
   2 H+ [periplasm] + Nicotinamide adenine dinucleotide - reduced [cytosol] + Nicotinamide adenine dinucleotide phosphate [cytosol] => 2 H+ [cytosol] + Nicotinamide adenine dinucleotide [cytosol] + Nicotinamide adenine dinucleotide phosphate - reduced [cytosol]
   Genes: k141_14_60

14. Thioredoxin reductase (NADPH) (TRDR), EC 1.6.4.5, 1.8.1.9
   H+ + Nicotinamide adenine dinucleotide phosphate - reduced + Oxidized thioredoxin => Nicotinamide adenine dinucleotide phosphate + Reduced thioredoxin  (cytosol)
   Genes: k141_23_120 or k141_23_336 or k141_24_36 or k141_44_197 or (k141_23_336 and k141_24_36)

15. Cytochrome oxidase bd (menaquinol-8: 2 protons) (periplasm) (CYTBD2pp)
   2 H+ [cytosol] + Menaquinol 8 [cytosol] + 0.5 O2 [cytosol] => H2O [cytosol] + 2 H+ [periplasm] + Menaquinone 8 [cytosol]
   Genes: (k141_37_80 and k141_37_81) or (k141_12_94 and k141_37_80 and k141_37_81)

16. Glycerol-3-phosphate dehydrogenase (menaquinone-8) (G3PD6)
   Glycerol 3-phosphate + Menaquinone 8 => Dihydroxyacetone phosphate + Menaquinol 8  (cytosol)
   Genes: k141_12_10

17. L-Lactate dehydrogenase (menaquinone) (L_LACD3), EC 1.1.2.3
   L-Lactate + Menaquinone 8 => Menaquinol 8 + Pyruvate  (cytosol)
   Genes: k141_11_24 and k141_11_25

18. NADH dehydrogenase (menaquinone-8 & 0 protons) (NADH10)
   H+ + Menaquinone 8 + Nicotinamide adenine dinucleotide - reduced => Menaquinol 8 + Nicotinamide adenine dinucleotide  (cytosol)
   Genes: (k141_23_456 and k141_23_457 and k141_23_458 and k141_23_459 and k141_23_463) or (k141_23_457 and k141_23_458 and k141_23_459 and k141_23_461 and k141_23_462 and k141_23_463 and k141_23_464)

19. NADH dehydrogenase (menaquinone-8 & 3 protons) (periplasm) (NADH17pp), EC 1.6.5.3
   4 H+ [cytosol] + Menaquinone 8 [cytosol] + Nicotinamide adenine dinucleotide - reduced [cytosol] => 3 H+ [periplasm] + Menaquinol 8 [cytosol] + Nicotinamide adenine dinucleotide [cytosol]
   Genes: (k141_23_456 and k141_23_457 and k141_23_458 and k141_23_459 and k141_23_461 and k141_23_462 and k141_23_463) or (k141_23_456 and k141_23_457 and k141_23_458 and k141_23_459 and k141_23_461 and k141_23_462 and k141_23_463 and k141_23_465)

20. NADPH Quinone Reductase (Menaquinone-8) (NADPHQR3)
   H+ + Menaquinone 8 + Nicotinamide adenine dinucleotide phosphate - reduced => Menaquinol 8 + Nicotinamide adenine dinucleotide phosphate  (cytosol)
   Genes: k141_23_473

21. NADH dehydrogenase (demethylmenaquinone-8 & 3 protons) (periplasm) (NADH18pp), EC 1.6.5.3
   2-Demethylmenaquinone 8 [cytosol] + 4 H+ [cytosol] + Nicotinamide adenine dinucleotide - reduced [cytosol] => 2-Demethylmenaquinol 8 [cytosol] + 3 H+ [periplasm] + Nicotinamide adenine dinucleotide [cytosol]
   Genes: (k141_23_456 and k141_23_457 and k141_23_458 and k141_23_459 and k141_23_461 and k141_23_462 and k141_23_463) or (k141_23_456 and k141_23_457 and k141_23_458 and k141_23_459 and k141_23_461 and k141_23_462 and k141_23_463 and k141_23_465)

22. Tetrathionate Dehydrogenase Demethylmenaquinol 8 periplasm (TETDHpp2)
   2-Demethylmenaquinol 8 [cytosol] + Tetrathionate [periplasm] => 2-Demethylmenaquinone 8 [cytosol] + 2 H+ [periplasm] + 2 Thiosulfate [periplasm]

23. NADH dehydrogenase (demethylmenaquinone-8 & 0 protons) (NADH9)
   2-Demethylmenaquinone 8 + H+ + Nicotinamide adenine dinucleotide - reduced => 2-Demethylmenaquinol 8 + Nicotinamide adenine dinucleotide  (cytosol)
   Genes: (k141_23_456 and k141_23_457 and k141_23_458 and k141_23_459 and k141_23_463) or (k141_23_457 and k141_23_458 and k141_23_459 and k141_23_461 and k141_23_462 and k141_23_463 and k141_23_464)